# Glycerolipid metabolism - Pseudoalteromonas sp. A25
KEGG pathway psaz00561
Organism: Pseudoalteromonas sp. A25 (Prokaryotes > Bacteria > other Gammaproteobacteria > Pseudoalteromonas)
Genes are placed on KEGG's reference pathway by orthology. The organism may not use every step.
Class: Metabolism > Lipid metabolism

## Acylglycerol degradation (module M00098, partly present)
1. Triacylglycerol => 1,2-Diacyl-sn-glycerol. Triacylglycerol + H2O <=> 1,2-Diacyl-sn-glycerol + Fatty acid (R02250, EC 3.1.1.3). Catalysed by triacylglycerol lipase: PA25_33630.
2. 1,2-Diacyl-sn-glycerol => 1-Acylglycerol. 1,2-Diacyl-sn-glycerol + H2O <=> 1-Acylglycerol + Fatty acid (R02687, EC 3.1.1.3). Catalysed by triacylglycerol lipase: PA25_33630.
3. 1-Acylglycerol => Glycerol. Reaction R01351. No gene is listed for this step.

## Further reactions
  sn-Glycerol 3-phosphate => 1-Acyl-sn-glycerol 3-phosphate. sn-Glycerol 3-phosphate + Acyl-CoA <=> 1-Acyl-sn-glycerol 3-phosphate + CoA (R00851, EC 2.3.1.15). Catalysed by glycerol-3-phosphate O-acyltransferase: PA25_30200.
  1-Acyl-sn-glycerol 3-phosphate => Phosphatidate. Phosphatidate + CoA <=> 1-Acyl-sn-glycerol 3-phosphate + Acyl-CoA (R02241, EC 2.3.1.51). Catalysed by 1-acyl-sn-glycerol-3-phosphate acyltransferase: plsC (PA25_26670).
  Acyl phosphate + sn-Glycerol 3-phosphate => 1-Acyl-sn-glycerol 3-phosphate. Acyl phosphate + sn-Glycerol 3-phosphate <=> 1-Acyl-sn-glycerol 3-phosphate + Orthophosphate (R12241, EC 2.3.1.275). Catalysed by acyl phosphate:glycerol-3-phosphate acyltransferase: plsY (PA25_07750).
  D-Glycerate => 3-Phospho-D-glycerate. ATP + D-Glycerate <=> ADP + 3-Phospho-D-glycerate (R01514, EC 2.7.1.31). Catalysed by D-glycerate 3-kinase: PA25_21290.
  Acyl-[acyl-carrier protein] => Acyl phosphate. Acyl-[acyl-carrier protein] + Orthophosphate <=> Acyl phosphate + Acyl-carrier protein (R12240, EC 2.3.1.274). Catalysed by phosphate acyltransferase: plsX (PA25_18810).
